B_fragilis_NCTC9343 (cumbof/muODE): D-galacturonate degradation I
Organism: an organism or community that the file does not name
9 reactions and 4 genes.

reaction | equation | compartment | EC | gene rule | PMID
D-glucuronate aldose-ketose-isomerase | Glucuronate <=> D-Fructuronate | cytosol | 5.3.1.12 | NC_003228_3_2308 | -
D-glucuronate aldose-ketose-isomerase | beta-D-Glucuronic acid <=> D-Fructuronate | cytosol | 5.3.1.12 | NC_003228_3_2308 | -
ATP:2-dehydro-3-deoxy-D-gluconate 6-phosphotransferase | ATP + 2-keto-3-deoxygluconate => H+ + ADP + 2-Keto-3-deoxy-6-phosphogluconate | cytosol | 2.7.1.178, 2.7.1.45 | NC_003228_3_2654 | -
2-dehydro-3-deoxy-D-gluconate-6-phosphate D-glyceraldehyde-3-phosphate-lyase | 2-Keto-3-deoxy-6-phosphogluconate <=> Pyruvate + Glyceraldehyde3-phosphate | cytosol | 4.1.2.55, 4.1.2.14 | - | -
2-dehydro-3-deoxy-D-galactonate-6-phosphate D-glyceraldehyde-3-phosphate-lyase (pyruvate-forming) | 2-Dehydro-3-deoxy-D-galactonate 6-phosphate <=> Pyruvate + Glyceraldehyde3-phosphate | cytosol | 4.1.2.55, 4.1.2.14 | - | -
D-4-Hydroxy-2-oxoglutarate glyoxylate-lyase | (2R)-2-hydroxy-4-oxopentanedioate <=> Pyruvate + Glyoxalate | cytosol | 4.1.1.112 | NC_003228_3_2751 or NC_003228_3_3061 | -
D-Galacturonate aldose-ketose-isomerase | D-Galacturonate <=> D-Tagaturonate | cytosol | 5.3.1.12 | NC_003228_3_2308 | -
D-Galacturonate aldose-ketose-isomerase | galacturonate <=> D-Tagaturonate | cytosol | 5.3.1.12 | NC_003228_3_2308 | -
ATP:2-dehydro-3-deoxy-D-gluconate 6-phosphotransferase | ATP + 2-keto-3-deoxygluconate => H+ + ADP + 2-Dehydro-3-deoxy-D-galactonate 6-phosphate | cytosol | 2.7.1.178, 2.7.1.45 | NC_003228_3_2654 | -

Genes: NC_003228_3_2308, NC_003228_3_2654, NC_003228_3_2751, NC_003228_3_3061